Cardiolipin Biosynthesis CL(14:0/16:0/22:6(4Z,7Z,10Z,13Z,16Z,19Z)/14:0) (SMP0274355)

Organism: Mus musculus
Category: Metabolite Pathway / Metabolic

Reactions among these elements:
1. Dihydroxyacetone phosphate + NADH => Glycerol 3-phosphate + NAD; enzyme: Glycerol-3-phosphate dehydrogenase [NAD(+)], cytoplasmic (Gpd1)
2. CDP-DG(14:0/16:0) + Glycerol 3-phosphate => PGP(14:0/16:0) + Cytidine monophosphate; enzyme: CDP-diacylglycerol--glycerol-3-phosphate 3-phosphatidyltransferase, mitochondrial
3. Tetradecanoyl-CoA  + Glycerol 3-phosphate => Coenzyme A + LysoPA(14:0/0:0); enzyme: Glycerol-3-phosphate acyltransferase (Gpam), glycerol-3-phosphate acyltransferase

Proteins:
Glycerol-3-phosphate dehydrogenase [NAD(+)], cytoplasmic (Gpd1, P13707); Glycerol-3-phosphate dehydrogenase [NAD(+)], cytoplasmic (Gpd1, Q5DTS5); 1-Acyl-sn-glycerol-3-phosphate acyltransferase epsilon (Agpat5, Q9D1E8); 1-acyl-sn-glycerol-3-phosphate acyltransferase epsilon (Agpat5, Q8CGN6); Phosphatidate cytidylyltransferase 2 (Cds2, Q99L43); Phosphatidate cytidylyltransferase 2 (Cds2, Q6NSU1); CDP-diacylglycerol--glycerol-3-phosphate 3-phosphatidyltransferase, mitochondrial (Pgs1, Q8BHF7); CDP-diacylglycerol--glycerol-3-phosphate 3-phosphatidyltransferase, mitochondrial (Pgs1, Q8R4R7); Phosphatidylglycerophosphatase and protein-tyrosine phosphatase 1 (Ptpmt1, Q66GT5); Phosphatidylglycerophosphatase and protein-tyrosine phosphatase 1 (Ptpmt1, Q9D622); Glycerol-3-phosphate acyltransferase; Cardiolipin synthase

Genes in the diagram:
Gpam, Crls1

Metabolites:
CDP-DG(14:0/16:0); Coenzyme A; Cytidine monophosphate; Cytidine triphosphate; Dihydroxyacetone phosphate; Glycerol 3-phosphate; Hydrogen Ion; LysoPA(14:0/0:0); NAD; NADH; PA(14:0/16:0); PG(16:0/16:0); PGP(14:0/16:0); Phosphate; Pyrophosphate; Tetradecanoyl-CoA ; Water

Summary:
Cardiolipin (CL) is an important component of the inner mitochondrial membrane where it constitutes about 20% of the total lipid composition. It is essential for the optimal function of numerous enzymes that are involved in mitochondrial energy metabolism (Wikipedia). Cardiolipin biosynthesis occurs mainly in the mitochondria, but there also exists an alternative synthesis route for CDP-diacylglycerol that takes place in the endoplasmic reticulum. This second route may supplement this pathway. All membrane-localized enzymes are coloured dark green in the image. First, dihydroxyacetone phosphate (or glycerone phosphate) from glycolysis is used by the cytosolic enzyme glycerol-3-phosphate dehydrogenase [NAD(+)] to synthesize sn-glycerol 3-phosphate. Second, the mitochondrial outer membrane enzyme glycerol-3-phosphate acyltransferase esterifies an acyl-group to the sn-1 position of sn-glycerol 3-phosphate to form 1-acyl-sn-glycerol 3-phosphate (lysophosphatidic acid or LPA). Third, the enzyme 1-acyl-sn-glycerol-3-phosphate acyltransferase converts LPA into phosphatidic acid (PA or 1,2-diacyl-sn-glycerol 3-phosphate) by esterifying an acyl-group to the sn-2 position of the glycerol backbone. PA is then transferred to the inner mitochondrial membrane to continue cardiolipin synthesis. Fourth, magnesium-dependent phosphatidate cytidylyltransferase catalyzes the conversion of PA into CDP-diacylglycerol. Fifth, CDP-diacylglycerol--glycerol-3-phosphate 3-phosphatidyltransferase synthesizes phosphatidylglycerophosphate (PGP). Sixth, phosphatidylglycerophosphatase and protein-tyrosine phosphatase dephosphorylates PGP to form phosphatidylglycerol (PG). Last, cardiolipin synthase catalyzes the synthesis of cardiolipin by transferring a phosphatidyl group from a second CDP-diacylglycerol to PG. It requires a divalent metal cation cofactor.

References:
PMID 3027100, PMID 3755721, PMID 3015943, PMID 1721057, PMID 16682971, PMID 16141072